Methionine and cysteine metabolism in Clostridioides difficile M120
Subsystem of AGORA2 Clostridioides difficile M120, a genome-scale metabolic model of Clostridioides difficile M120, version 2.01. It holds 28 reactions and 34 genes.

1. 3-Sulfinoalanine:NAD+ Oxidoreductase (3SALAOR)
   3-Sulfino-L-alanine + H2O + NAD+ <-> 3-Sulfinopyruvate + NADH + Ammonium  (cytosol)
   Genes: CDIFFM120_RS03160

2. Adenosylhomocysteinase (AHC), EC 3.3.1.1
   S-Adenosyl-L-homocysteine + H2O <-> Adenosine + L-homocysteine  (cytosol)
   Genes: CDIFFM120_RS18970
   MetaNetX MNXR578

3. O-Acetyl-L-homoserine acetate-lyase (AHSERL3), EC 2.5.1.49
   O-Acetyl-L-homoserine + Reduced thioredoxin + thiosulfate(2-) <-> Acetate + H+ + L-homocysteine + Sulfite + Oxidized thioredoxin  (cytosol)
   Genes: CDIFFM120_RS10025
   MetaNetX MNXR93985

4. cysteine synthase (Thiosulfate) (CYSS3r), EC 2.5.1.47
   O-Acetyl-L-serine + Reduced thioredoxin + thiosulfate(2-) <-> Acetate + L-cysteine + H+ + Sulfite + Oxidized thioredoxin  (cytosol)
   Genes: CDIFFM120_RS09120 or CDIFFM120_RS08765
   MetaNetX MNXR82091

5. Cysteine Desulfhydrase (CYSDS), EC 4.4.1.1
   L-cysteine + H2O -> Hydrogen sulfide + Ammonium + Pyruvate  (cytosol)
   Genes: CDIFFM120_RS14535 or CDIFFM120_RS14765
   MetaNetX MNXR82085

6. O-acetylhomoserine (thiol)-lyase (AHSERL2), EC 2.5.1.49
   O-Acetyl-L-homoserine + Hydrogen sulfide -> Acetate + H+ + L-homocysteine  (cytosol)
   Genes: 699035.5.1864.peg
   MetaNetX MNXR30666

7. Cystathionine Beta-Synthase (CYSTS), EC 4.2.1.22
   L-homocysteine + L-serine -> L-cystathionine + H2O  (cytosol)
   Genes: 699035.5.1605_5.peg or 699035.5.1676_5.peg
   Rhea 10115; KEGG R01290; MetaNetX MNXR97019

8. cystathionine b-lyase (CYSTL), EC 4.4.1.8
   L-cystathionine + H2O -> L-homocysteine + Ammonium + Pyruvate  (cytosol)
   Genes: 699035.5.2774_18.peg or 699035.5.2814_18.peg
   MetaNetX MNXR93712

9. Homocysteine Methyltransferase (HCYSMT2), EC 2.1.1.10
   L-homocysteine + S-Methyl-L-methionine -> H+ + 2 L-methionine  (cytosol)
   Genes: WP_022615392.1
   MetaNetX MNXR2930

10. Methionine Adenosyltransferase (METAT), EC 2.5.1.6
   ATP + H2O + L-methionine -> S-Adenosyl-L-methionine + phosphate + Diphosphate  (cytosol)
   Genes: CDIFFM120_RS01360 or CDIFFM120_RS02570
   Rhea 21083; KEGG R00177; MetaNetX MNXR101407

11. S-adenosyl-L-methionine:S-adenosyl-L-methionine 3-amino-3-carboxypropyltransferase (AMTH3A3CPT)
   3 S-Adenosyl-L-methionine <-> 3 5-Methylthioadenosine + 4 H+ + Nicotianamine  (cytosol)
   Genes: CDIFFM120_RS08765 or CDIFFM120_RS09120

12. methionine g lyase (METGL), EC 4.4.1.11
   H2O + L-methionine -> 2-Oxobutanoate + Methanethiol + Ammonium  (cytosol)
   MetaNetX MNXR83302

13. L-methionine-S-oxide reductase, reversible (METSOXR1r), EC 1.8.4.13, 1.8.4.14
   L-Methionine Sulfoxide + Reduced thioredoxin <-> H2O + L-methionine + Oxidized thioredoxin  (cytosol)
   Genes: CDIFFM120_RS11840
   MetaNetX MNXR83306

14. Methionine Synthase (METS), EC 2.1.1.13
   5-Methyltetrahydrofolate + L-homocysteine -> H+ + L-methionine + 5,6,7,8-Tetrahydrofolate  (cytosol)
   Genes: 699035.5.1759.peg or 699035.5.3613.peg
   Rhea 11175; KEGG R00946; MetaNetX MNXR101481

15. 3-sulfolactate bisulfite-lyase (SLBSL)
   3-Sulfolactate <-> H+ + Pyruvate + Sulfite  (cytosol)
   Genes: WP_009300545.1 or KNZ77_RS05530 [WP_003419037.1] or CDIFFM120_RS06260

16. 3-Mercaptopyruvate:Cyanide Sulfurtransferase (HMR_6515), EC 2.8.1.2
   3-mercaptopyruvate + Sulfite -> Pyruvate + thiosulfate(2-)  (cytosol)
   Genes: CDIFFM120_RS02105
   Rhea 21743; KEGG R03105

17. O-succinylhomoserine lyase reversible (SHSL1r), EC 4.2.99.9
   L-cysteine + O-Succinyl-L-homoserine <-> L-cystathionine + H+ + Succinate  (cytosol)
   Genes: CDIFFM120_RS03145
   MetaNetX MNXR15065

18. cysteine synthase (CYSS), EC 2.5.1.47
   O-Acetyl-L-serine + Hydrogen sulfide -> Acetate + L-cysteine + H+  (cytosol)
   Genes: 699035.5.1605_5.peg or 699035.5.1676_5.peg
   MetaNetX MNXR30965

19. O-Acetyl-L-homoserine succinate-lyase (adding cysteine) (METB1), EC 2.5.1.48
   O-Acetyl-L-homoserine + L-cysteine -> Acetate + L-cystathionine + H+  (cytosol)
   Genes: 699035.5.493.peg
   MetaNetX MNXR79604

20. O-succinylhomoserine lyase (H2S), irreversible (SHSL2), EC 4.2.99.9
   Hydrogen sulfide + O-Succinyl-L-homoserine -> H+ + L-homocysteine + Succinate  (cytosol)
   Genes: CDIFFM120_RS10025
   MetaNetX MNXR32404

21. S-adenosylhomocysteine nucleosidase reversible (AHCYSNS_r), EC 3.2.2.9
   S-Adenosyl-L-homocysteine + H2O <-> Adenine + S-Ribosyl-L-homocysteine  (cytosol)
   Genes: (CDIFFM120_RS14060 or CDIFFM120_RS13885) and (CDIFFM120_RS13885 or CDIFFM120_RS14060)
   MetaNetX MNXR579

22. S-ribosylhomocysteine cleavage enzyme (RHCCE), EC 4.4.1.21
   S-Ribosyl-L-homocysteine -> 4,5-dihydroxy-2,3-pentanedione + L-homocysteine  (cytosol)
   Genes: CDIFFM120_RS18785 or KNZ77_RS18130 [WP_003422312.1]
   MetaNetX MNXR4623

23. homoserine O-succinyltransferase (HSST), EC 2.3.1.46
   L-homoserine + Succinyl-CoA -> CoA + O-Succinyl-L-homoserine  (cytosol)
   Genes: 699035.5.1865.peg
   MetaNetX MNXR3051

24. O-succinylhomoserine lyase (elimination) (SHSL4)
   H2O + O-Succinyl-L-homoserine -> 2-Oxobutanoate + H+ + Ammonium + Succinate  (cytosol)
   Genes: CDIFFM120_RS03145

25. 3-Mercaptolactate:NAD+ Oxidoreductase (MCLOR), EC 1.1.1.27
   3-Mercaptolactate + NAD+ <-> H+ + 3-mercaptopyruvate + NADH  (cytosol)
   Genes: CDIFFM120_RS11830 or WP_003424578.1
   MetaNetX MNXR69411

26. 3-Mercaptopyruvate Sulfurtransferase (MCPST), EC 2.8.1.2
   hydrogen cyanide + 3-mercaptopyruvate -> H+ + Pyruvate + thiocyanate  (cytosol)
   Genes: CDIFFM120_RS02105
   KEGG R03106; MetaNetX MNXR101422

27. Serine acetyltransferase (EC 2.3.1.30) (SERATi)
   Acetyl-CoA + L-serine -> O-Acetyl-L-serine + CoA  (cytosol)
   Genes: 699035.5.1606_1.peg or 699035.5.3272_3.peg
   MetaNetX MNXR4808

28. L-Serine Ammonia-Lyase Ec:4.3.1.17 (r0060)
   L-serine -> Ammonium + Pyruvate  (cytosol)
   Genes: CDIFFM120_RS17015 and CDIFFM120_RS17015
   MetaNetX MNXR84190

Genes: CDIFFM120_RS03160, CDIFFM120_RS18970, CDIFFM120_RS14060, CDIFFM120_RS13885, 699035.5.1864.peg, CDIFFM120_RS10025, CDIFFM120_RS08765, CDIFFM120_RS09120, CDIFFM120_RS14535, CDIFFM120_RS14765, 699035.5.1605_5.peg, 699035.5.1676_5.peg, 699035.5.2774_18.peg, 699035.5.2814_18.peg, WP_022615392.1, CDIFFM120_RS02105, 699035.5.1865.peg, CDIFFM120_RS11830, WP_003424578.1, CDIFFM120_RS01360, CDIFFM120_RS02570, 699035.5.493.peg, 699035.5.1759.peg, 699035.5.3613.peg, CDIFFM120_RS11840, CDIFFM120_RS18785, KNZ77_RS18130, 699035.5.1606_1.peg, 699035.5.3272_3.peg, CDIFFM120_RS03145, WP_009300545.1, KNZ77_RS05530, CDIFFM120_RS06260, CDIFFM120_RS17015